Butanoate metabolism - Citrobacter sp. XT1-2-2
KEGG pathway cix00650
Organism: Citrobacter sp. XT1-2-2 (Prokaryotes > Bacteria > Enterobacteria > Citrobacter)
The steps and any description are KEGG's general ones. This genome's genes are matched to them by orthology.
Only part of this genome's gene assignments is listed here.
Class: Metabolism > Carbohydrate metabolism

## GABA (gamma-Aminobutyrate) shunt (module M00027, partly present)
Step 1: L-Glutamate => 4-Aminobutanoate. Reaction R00261.
Step 2: 4-Aminobutanoate <=> Succinate semialdehyde. 4-Aminobutanoate + 2-Oxoglutarate <=> Succinate semialdehyde + L-Glutamate (R01648, EC 2.6.1.19). Catalysed by 4-aminobutyrate aminotransferase: puuE (M4I31_12800); 4-aminobutyrate aminotransferase / (S)-3-amino-2-methylpropionate transaminase / 5-aminovalerate transaminase: gabT (M4I31_05510).
Step 3: Succinate semialdehyde => Succinate. Succinate semialdehyde + NAD+ + H2O <=> Succinate + NADH + H+ (R00713, EC 1.2.1.16, 1.2.1.24). Catalysed by succinate-semialdehyde dehydrogenase / glutarate-semialdehyde dehydrogenase: gabD (M4I31_05515); succinate-semialdehyde dehydrogenase: sad (M4I31_11910). Alternatively: Succinate semialdehyde + NADP+ + H2O <=> Succinate + NADPH + H+ (R00714, EC 1.2.1.16, 1.2.1.79). Catalysed by succinate-semialdehyde dehydrogenase / glutarate-semialdehyde dehydrogenase: gabD; succinate-semialdehyde dehydrogenase: sad.

## Further reactions
  Acetyl-CoA <=> Acetoacetyl-CoA. 2 Acetyl-CoA <=> CoA + Acetoacetyl-CoA (R00238, EC 2.3.1.9). Catalysed by acetyl-CoA C-acetyltransferase: M4I31_04440, M4I31_07825, M4I31_11680.
  Acetoacetate <=> (R)-3-Hydroxybutanoate. (R)-3-Hydroxybutanoate + NAD+ <=> Acetoacetate + NADH + H+ (R01361, EC 1.1.1.30). Catalysed by 3-hydroxybutyrate dehydrogenase: M4I31_11665.
  Acetoacetate <=> Acetoacetyl-CoA. Succinyl-CoA + Acetoacetate <=> Succinate + Acetoacetyl-CoA (R00410, EC 2.8.3.5). Catalysed by 3-oxoacid CoA-transferase subunit A: M4I31_11690; 3-oxoacid CoA-transferase subunit B: M4I31_11685.
  Acetoacetyl-CoA <=> Acetoacetate. Acetoacetyl-CoA + Acetate <=> Acetoacetate + Acetyl-CoA (R01359, EC 2.8.3.8). Catalysed by acetate CoA/acetoacetate CoA-transferase alpha subunit: atoD (M4I31_07840); acetate CoA/acetoacetate CoA-transferase beta subunit: M4I31_07835; acetate CoA-transferase: M4I31_13080.
  Succinate <=> Fumarate. Quinone + Succinate <=> Hydroquinone + Fumarate (R02164, EC 1.3.5.1). Catalysed by succinate dehydrogenase flavoprotein subunit: sdhA (M4I31_16045); succinate dehydrogenase iron-sulfur subunit: sdhB (M4I31_16040); succinate dehydrogenase cytochrome b subunit: sdhC (M4I31_16055); succinate dehydrogenase membrane anchor subunit: sdhD (M4I31_16050); succinate dehydrogenase flavoprotein subunit: frdA (M4I31_21515); succinate dehydrogenase iron-sulfur subunit: frdB (M4I31_21520); succinate dehydrogenase subunit C: frdC (M4I31_21525); succinate dehydrogenase subunit D: frdD (M4I31_21530).
  (R)-Malate <=> Pyruvate. (R)-Malate + NAD+ <=> Pyruvate + CO2 + NADH + H+ (R00215, EC 1.1.1.83). Catalysed by tartrate dehydrogenase/decarboxylase / D-malate dehydrogenase: M4I31_10160.
  Pyruvate => Acetyl-CoA. Acetyl-CoA + Formate <=> CoA + Pyruvate (R00212, EC 2.3.1.54). Catalysed by formate C-acetyltransferase: tdcE (M4I31_03095), pflB (M4I31_15150).
  Pyruvate => (S)-2-Acetolactate. (S)-2-Acetolactate + CO2 <=> 2 Pyruvate (R00226, EC 2.2.1.6). Catalysed by acetolactate synthase I/II/III large subunit: ilvB (M4I31_00125), ilvI (M4I31_19770), ilvG (M4I31_23745); acetolactate synthase I/III small subunit: ilvN (M4I31_00130), ilvN (M4I31_19765); acetolactate synthase II small subunit: ilvM (M4I31_23740).
  Pyruvate => Acetyl-CoA. 2 Reduced ferredoxin + Acetyl-CoA + CO2 + 2 H+ <=> 2 Oxidized ferredoxin + Pyruvate + CoA (R01196, EC 1.2.7.1). Catalysed by pyruvate-ferredoxin/flavodoxin oxidoreductase: nifJ (M4I31_11140).
  Butanal => Butanoyl-CoA. Butanal + CoA + NAD+ <=> Butanoyl-CoA + NADH + H+ (R01172, EC 1.2.1.10). Catalysed by acetaldehyde dehydrogenase / alcohol dehydrogenase: adhE (M4I31_10555); acetaldehyde dehydrogenase: M4I31_18165.
  Crotonoyl-CoA => Butanoyl-CoA. Butanoyl-CoA + NAD+ <=> Crotonoyl-CoA + NADH + H+ (R01171, EC 1.3.1.44). Catalysed by enoyl-[acyl-carrier protein] reductase / trans-2-enoyl-CoA reductase (NAD+): M4I31_23720.
  Butanoyl-CoA <=> Butanoic acid. Butanoyl-CoA + Acetate <=> Butanoic acid + Acetyl-CoA (R01179, EC 2.8.3.8). Catalysed by acetate CoA/acetoacetate CoA-transferase alpha subunit: atoD; acetate CoA/acetoacetate CoA-transferase beta subunit: M4I31_07835; acetate CoA-transferase: M4I31_13080.
  Crotonoyl-CoA <=> (S)-3-Hydroxybutanoyl-CoA. (S)-3-Hydroxybutanoyl-CoA <=> Crotonoyl-CoA + H2O (R03026, EC 4.2.1.17). Catalysed by 3-hydroxyacyl-CoA dehydrogenase / enoyl-CoA hydratase / 3-hydroxybutyryl-CoA epimerase: fadJ (M4I31_07360); 3-hydroxyacyl-CoA dehydrogenase / enoyl-CoA hydratase / 3-hydroxybutyryl-CoA epimerase / enoyl-CoA isomerase: fadB (M4I31_23370).
  (S)-3-Hydroxybutanoyl-CoA <=> Acetoacetyl-CoA. (S)-3-Hydroxybutanoyl-CoA + NAD+ <=> Acetoacetyl-CoA + NADH + H+ (R01975, EC 1.1.1.35). Catalysed by 3-hydroxyacyl-CoA dehydrogenase / enoyl-CoA hydratase / 3-hydroxybutyryl-CoA epimerase: fadJ; 3-hydroxyacyl-CoA dehydrogenase / enoyl-CoA hydratase / 3-hydroxybutyryl-CoA epimerase / enoyl-CoA isomerase: fadB.
  (S)-3-Hydroxybutanoyl-CoA <=> Acetoacetyl-CoA. (S)-3-Hydroxybutanoyl-CoA + NADP+ <=> Acetoacetyl-CoA + NADPH + H+ (R01976, EC 1.1.1.157). Catalysed by 3-hydroxybutyryl-CoA dehydrogenase: M4I31_11675.
  (S)-3-Hydroxybutanoyl-CoA <=> (R)-3-Hydroxybutanoyl-CoA (R03276, EC 5.1.2.3). Catalysed by 3-hydroxyacyl-CoA dehydrogenase / enoyl-CoA hydratase / 3-hydroxybutyryl-CoA epimerase: fadJ; 3-hydroxyacyl-CoA dehydrogenase / enoyl-CoA hydratase / 3-hydroxybutyryl-CoA epimerase / enoyl-CoA isomerase: fadB.
  4-Hydroxybutanoic acid <=> Succinate semialdehyde. 4-Hydroxybutanoic acid + NAD+ <=> Succinate semialdehyde + NADH + H+ (R01644, EC 1.1.1.61). Catalysed by 4-hydroxybutyrate dehydrogenase / sulfolactaldehyde 3-reductase: yihU (M4I31_23205).
